One subsystem of B_producta (DriesClose/Validation-PaRMMoSaHN), a genome-scale metabolic model of an organism or community that the file does not name: 4 reactions and 1 gene.

1. 4-Hydroxymuconic-semialdehyde:NAD+ oxidoreductase, EC 1.2.1.61
   H2O + NAD + 4-Hydroxymuconic semialdehyde → 2 H+ + NADH + Maleylacetate  (cytosol)
   Genes: OCPOBL_13455
   KEGG R05236; MetaNetX MNXR109412

2. 3-oxoadipate:NAD+ oxidoreductase, EC 1.3.1.32
   H+ + NADH + Maleylacetate → NAD + 3-Oxoadipate  (cytosol)
   Genes: OCPOBL_13455
   KEGG R02988; MetaNetX MNXR107871

3. 3-oxoadipate:NADP+ oxidoreductase, EC 1.3.1.32
   H+ + NADPH + Maleylacetate → NADP + 3-Oxoadipate  (cytosol)
   Genes: OCPOBL_13455
   KEGG R02989; MetaNetX MNXR107872

4. maleylacetate reductase, EC 1.3.1.32
   H+ + NADH + 5-Methylmaleylacetate → NAD + 2-Methyl-3-oxoadipate  (cytosol)
   Genes: OCPOBL_13455

Subsystem: 4-nitrophenol degradation I